AGORA2 Salmonella enterica subsp enterica serovar Agona str 35 H 08: Cholesterol metabolism
Organism: Salmonella enterica subsp enterica serovar Agona str 35 H 08
5 reactions and 6 genes.

- Dimethylallyl diphosphate + Isopentenyl diphosphate -> Geranyl diphosphate + Diphosphate in the cytosol. Dimethylallyltranstransferase (EC 2.5.1.1), encoded by unknown gene and (SA35_RS12085 or WP_000348074.1) and unknown gene and (SA35_RS15665 or WP_001047354.1).
- Geranyl diphosphate + Isopentenyl diphosphate -> Farnesyl diphosphate + Diphosphate in the cytosol. Geranyltranstransferase (EC 2.5.1.10), encoded by ((SA35_RS12085 or WP_000348074.1) and unknown genes and (SA35_RS15665 or WP_001047354.1)) or (SA35_RS12085 or WP_000348074.1).
- Farnesyl diphosphate + Isopentenyl diphosphate -> 2-trans,6-trans,10-trans-geranylgeranyl diphosphate(3-) + Diphosphate in the cytosol. Farnesyltranstransferase (EC 2.5.1.29), encoded by SA35_RS15665 or WP_001047354.1.
- Farnesyl diphosphate + Isopentenyl diphosphate -> Diphosphate + trans,trans,cis-Geranylgeranyl diphosphate in the cytosol. Farnesyltranstransferase (Trans, Trans, Cis-Geranylgeranyl Diphosphate-Generating) (EC 2.5.1.-), encoded by SA35_RS27575.
- proton + Nicotinamide adenine dinucleotide - reduced + O2 + squalene -> (S)-2,3-epoxysqualene + Water + Nicotinamide adenine dinucleotide in the cytosol. Squalene epoxidase (nad[c]), encoded by WP_000826828.1.

Genes: SA35_RS12085, WP_000348074.1, SA35_RS15665, WP_001047354.1, SA35_RS27575, WP_000826828.1